AGORA2 Streptococcus mutans S1B: genome-scale metabolic model of Streptococcus mutans S1B (version 2.01)
AGORA2 reconstructs the metabolism of human-associated microbes: drafts from KBase/ModelSEED refined with the DEMETER pipeline (Heinken et al. 2023, PMID 36658342).

The model has 1375 reactions, 1349 metabolites and 886 genes. Metabolites by compartment: cytosol 1191, extracellular space 158.

Subsystems (reactions, genes):
- Exchange/demand reaction: 169, 124
- Transport, extracellular: 151, 106
- Glycerophospholipid metabolism: 129, 37
- Fatty acid synthesis: 116, 9
- Cell wall biosynthesis: 61, 34
- Nucleotide interconversion: 49, 45
- Glycolysis/gluconeogenesis: 30, 46
- Valine, leucine, and isoleucine metabolism: 27, 21
- Xenobiotics metabolism: 27, 17
- Folate metabolism: 26, 28
- Methionine and cysteine metabolism: 25, 31
- Pyrimidine synthesis: 22, 16
- Arginine and proline metabolism: 21, 23
- Starch and sucrose metabolism: 20, 14
- Peptide metabolism: 18, 3
- Pyruvate metabolism: 17, 30
- Ubiquinone and other terpenoid-quinone biosynthesis: 16, 1
- Purine catabolism: 16, 18
- Histidine metabolism: 16, 18
- Tryptophan metabolism: 15, 16
- Flavonoid, isoflavonoid, and polyphenol metabolism: 15, 12
- Aminosugar metabolism: 14, 17
- Glycine, serine, alanine, and threonine metabolism: 14, 14
- Pentose phosphate pathway: 13, 14
- Fructose and mannose metabolism: 13, 22
- NAD metabolism: 13, 15
- Phenylalanine metabolism: 12, 18
- Galactose metabolism: 11, 17
- Plant polysaccharide degradation: 11, 6
- Fatty acid oxidation: 11, 12
- Purine synthesis: 11, 11
- Lysine metabolism: 10, 11
- CoA synthesis: 10, 10
- Vitamin B12 metabolism: 10, 1
- Pyrimidine catabolism: 10, 15
- Propanoate metabolism: 9, 16
- Pentose and glucuronate interconversions: 9, 12
- Urea cycle: 9, 9
- Citric acid cycle: 8, 11
- Alanine and aspartate metabolism: 8, 9
- Reactions with no subsystem: 8, 12
- Sulfur metabolism: 7, 14
- Glutamate metabolism: 7, 12
- Heme synthesis: 7, 2
- Squalene and cholesterol synthesis: 7, 14
- Vitamin B6 metabolism: 6, 7
- Terpenoid backbone biosynthesis: 6, 3
- Miscellaneous: 6, 10
- Inositol phosphate metabolism: 6, 6
- Thiamine metabolism: 6, 9
- Tyrosine metabolism: 5, 13
- Beta-alanine metabolism: 5, 9
- Butanoate metabolism: 5, 9
- Glutathione metabolism: 5, 8
- N-glycan degradation: 5, 3
- Vitamin B2 metabolism: 5, 11
- O-glycan degradation: 5, 2
- Nucleotide salvage pathway: 4, 8
- Drug metabolism: 4, 3
- Nucleotide sugar metabolism: 4, 8
- Tetrahydrobiopterin metabolism: 4, 4
- Cholesterol metabolism: 4, 3
- Lipopolysaccharide biosynthesis: 4, 6
- Vitamin A metabolism: 4, 5
- Unassigned: 4, 9
- Sphingolipid metabolism: 3, 1
- Biotin metabolism: 3, 5
- Ascorbate and aldarate metabolism: 3, 4
- Glyoxylate and dicarboxylate metabolism: 3, 4
- Benzoate degradation: 2, 4
- Zeatin biosynthesis: 2, 2
- Atrazine degradation: 2, 2
- C5-branched dibasic acid metabolism: 2, 3
- Methane metabolism: 2, 2
- Bile acid metabolism: 2, 2
- tRNA Charging: 2, 1
- Histone phosphorylation: 2, 6
- Limonene and pinene degradation: 2, 2
- ROS detoxification: 2, 3
- Taurine and hypotaurine metabolism: 2, 2
- Carbon fixation pathways in prokaryotes: 1, 1
- Steroid metabolism: 1, 1
- Aminobenzoate degradation: 1, 1
- Toluene degradation: 1, 1
- Geraniol degradation: 1, 2
- Biosynthesis of siderophore group nonribosomal peptides: 1, 1
- Primary amine metabolism: 1, 2
- Cyanoamino acid metabolism: 1, 2
- Oxidative phosphorylation: 1, 2
- Lipoate metabolism: 1, 1
- Isoquinoline alkaloid biosynthesis: 1, 1
- Carbon fixation in photosynthetic organisms: 1, 1
- Selenoamino acid metabolism: 1, 1
- Others: 1, 4
- CoA catabolism: 1, 1
- Bile acid synthesis: 1, 2